Nucleotide interconversion in Enterococcus faecium DO
Subsystem of AGORA2 Enterococcus faecium DO, a genome-scale metabolic model of Enterococcus faecium DO, version 2.01. It holds 48 reactions and 27 genes.

1. Adenylate Kinase, EC 2.7.4.3
   AMP + ATP <=> 2 ADP  (cytosol)
   Genes: EFAEDRAFT_RS09160

2. adenylate kinase (Inorganic triphosphate), EC 2.7.4.3
   AMP + triphosphate(5-) <=> ADP + Diphosphate  (cytosol)
   Genes: EFAEDRAFT_RS09160

3. Adenylate Cyclase, EC 4.6.1.1
   ATP => 3,5-cyclic AMP(1-) + Diphosphate  (cytosol)
   Genes: EFAEDRAFT_RS13735 or EFAEDRAFT_RS13735

4. ADPribose Diphosphatase, EC 3.6.1.13
   ADPribose + H2O => AMP + 2 H+ + alpha-D-Ribose 5-phosphate  (cytosol)
   Genes: EFAEDRAFT_RS02830

5. 3, 5-Bisphosphate Nucleotidase, EC 3.1.3.7, 3.1.3.97
   H2O + adenosine 3,5-bismonophosphate(4-) => AMP + phosphate  (cytosol)

6. ATPcytidine 5-Phosphotransferase, EC 2.7.1.213, 2.7.1.48
   ATP + Cytidine => ADP + CMP + H+  (cytosol)
   Genes: EFAEDRAFT_RS13495

7. cytidine kinase (GTP), EC 2.7.1.213, 2.7.1.48
   Cytidine + GTP => CMP + GDP + H+  (cytosol)
   Genes: EFAEDRAFT_RS13495

8. Cytidylate Kinase (CMP), EC 2.7.4.14, 2.7.4.25
   ATP + CMP <=> ADP + CDP  (cytosol)
   Genes: EFAEDRAFT_RS11010

9. Nucleoside-Diphosphate Kinase (ATP:CDP), EC 2.7.4.6
   ATP + CDP <=> ADP + CTP  (cytosol)
   Genes: EFAEDRAFT_RS06615

10. ribonucleoside-triphosphate reductase (CTP), EC 1.17.4.2
   CTP + Reduced thioredoxin => dCTP + H2O + Oxidized thioredoxin  (cytosol)
   Genes: EFAEDRAFT_RS07510

11. Nucleoside-Diphosphate Kinase (ATP:dCDP), EC 2.7.4.6
   ATP + dCDP <=> ADP + dCTP  (cytosol)
   Genes: EFAEDRAFT_RS06615

12. Ribonucleoside-Diphosphate Reductase (CDP), EC 1.17.4.1
   CDP + Reduced thioredoxin => dCDP + H2O + Oxidized thioredoxin  (cytosol)
   Genes: EFAEDRAFT_RS06445 and EFAEDRAFT_RS06440 and EFAEDRAFT_RS03820

13. Cytidylate Kinase (dCMP), EC 2.7.4.13, 2.7.4.14, 2.7.4.25
   ATP + dCMP <=> ADP + dCDP  (cytosol)
   Genes: EFAEDRAFT_RS11010

14. Deoxyadenosine Kinase, EC 2.7.1.145, 2.7.1.74, 2.7.1.76
   ATP + 2-deoxyadenosine => ADP + dAMP(2-) + H+  (cytosol)
   Genes: (EFAEDRAFT_RS01870 or EFAEDRAFT_RS06655) and (EFAEDRAFT_RS06655 or EFAEDRAFT_RS01870)

15. ATP:AMP Phosphotransferase Ec:2.7.4.11
   ATP + dAMP(2-) <=> ADP + dADP  (cytosol)
   Genes: EFAEDRAFT_RS09160

16. guanylate kinase (GMPdATP), EC 2.7.4.8
   dATP + GMP <=> dADP + GDP  (cytosol)
   Genes: EFAEDRAFT_RS04845 or EFAEDRAFT_RS11105

17. Nucleoside-Diphosphate Kinase (ATP:dADP), EC 2.7.4.6
   ATP + dADP <=> ADP + dATP  (cytosol)
   Genes: EFAEDRAFT_RS06615

18. Deoxyuridine Kinase (ATP:Deoxyuridine), EC 2.7.1.145, 2.7.1.21
   ATP + Deoxyuridine => ADP + dUMP + H+  (cytosol)
   Genes: EFAEDRAFT_RS06750 or EFAEDRAFT_RS13160

19. Thymidylate Synthase, EC 2.1.1.45
   dUMP + 5,10-Methylenetetrahydrofolate => 7,8-Dihydrofolate + dTMP  (cytosol)
   Genes: EFAEDRAFT_RS08355

20. DTMP Kinase, EC 2.7.4.12, 2.7.4.13, 2.7.4.9
   ATP + dTMP => ADP + dTDP  (cytosol)

21. Nucleoside-Diphosphate Kinase (ATP:dTDP), EC 2.7.4.6
   ATP + dTDP <=> ADP + dTTP  (cytosol)
   Genes: EFAEDRAFT_RS06615

22. Deoxyuridine Phosphorylase, EC 2.4.2.1, 2.4.2.2, 2.4.2.3, 2.4.2.4
   Deoxyuridine + phosphate <=> 2-Deoxy-D-ribose 1-phosphate + uracil  (cytosol)
   Genes: (EFAEDRAFT_RS11275 or EFAEDRAFT_RS11280) or EFAEDRAFT_RS11320

23. Nucleoside-Diphosphate Kinase (ATP:GDP), EC 2.7.4.6
   ATP + GDP <=> ADP + GTP  (cytosol)
   Genes: EFAEDRAFT_RS06615

24. Nucleoside-Diphosphate Kinase (ATP:UDP), EC 2.7.4.6
   ATP + UDP <=> ADP + UTP  (cytosol)
   Genes: EFAEDRAFT_RS06615

25. CTP Synthase (NH3), EC 6.3.4.2
   ATP + Ammonium + UTP => ADP + CTP + 2 H+ + phosphate  (cytosol)
   Genes: EFAEDRAFT_RS03530

26. UTPcytidine 5-phosphotransferase, EC 2.7.1.48
   Cytidine + UTP => CMP + H+ + UDP  (cytosol)
   Genes: EFAEDRAFT_RS13495

27. ribonucleoside-triphosphate reductase (UTP), EC 1.17.4.2
   Reduced thioredoxin + UTP => dUTP + H2O + Oxidized thioredoxin  (cytosol)
   Genes: EFAEDRAFT_RS07510

28. Nucleoside-Diphosphate Kinase (ATP:dUDP), EC 2.7.4.6
   ATP + dUDP <=> ADP + dUTP  (cytosol)
   Genes: EFAEDRAFT_RS06615

29. Purine-Nucleoside Phosphorylase (Adenosine), EC 2.4.2.1
   Adenosine + phosphate <=> Adenine + alpha-D-Ribose 1-phosphate  (cytosol)
   Genes: EFAEDRAFT_RS11275 or EFAEDRAFT_RS11280

30. adenine deaminase, EC 3.5.4.2
   Adenine + H2O + H+ => Hypoxanthine + Ammonium  (cytosol)
   Genes: EFAEDRAFT_RS01775

31. Purine-Nucleoside Phosphorylase (Xanthosine), EC 2.4.2.-, 2.4.2.1
   phosphate + xanthosine <=> alpha-D-Ribose 1-phosphate + Xanthine  (cytosol)
   Genes: EFAEDRAFT_RS11275 or EFAEDRAFT_RS11280

32. Ribonucleoside-Diphosphate Reductase (ADP), EC 1.17.4.1
   ADP + Reduced thioredoxin => dADP + H2O + Oxidized thioredoxin  (cytosol)
   Genes: EFAEDRAFT_RS03820 and EFAEDRAFT_RS06445 and EFAEDRAFT_RS06440

33. Ribonucleoside-Diphosphate Reductase (GDP), EC 1.17.4.1
   GDP + Reduced thioredoxin => dGDP + H2O + Oxidized thioredoxin  (cytosol)
   Genes: EFAEDRAFT_RS06445 and EFAEDRAFT_RS06440 and EFAEDRAFT_RS03820

34. Deoxyguanylate Kinase (dGMP:ATP), EC 2.7.4.12, 2.7.4.13, 2.7.4.8
   ATP + dGMP <=> ADP + dGDP  (cytosol)
   Genes: EFAEDRAFT_RS04845 or EFAEDRAFT_RS11105

35. Nucleoside-Diphosphate Kinase (ATP:dGDP), EC 2.7.4.6
   ATP + dGDP <=> ADP + dGTP  (cytosol)
   Genes: EFAEDRAFT_RS06615

36. Ribonucleoside-Diphosphate Reductase (UDP), EC 1.17.4.1
   Reduced thioredoxin + UDP => dUDP + H2O + Oxidized thioredoxin  (cytosol)
   Genes: EFAEDRAFT_RS03820 and EFAEDRAFT_RS06445 and EFAEDRAFT_RS06440

37. ribonucleoside-triphosphate reductase (ATP), EC 1.17.4.2
   ATP + Reduced thioredoxin => dATP + H2O + Oxidized thioredoxin  (cytosol)
   Genes: EFAEDRAFT_RS07510

38. ribonucleoside-triphosphate reductase (GTP), EC 1.17.4.2
   GTP + Reduced thioredoxin => dGTP + H2O + Oxidized thioredoxin  (cytosol)
   Genes: EFAEDRAFT_RS07510

39. Thymidine Kinase (ATP:Thymidine), EC 2.7.1.145, 2.7.1.21
   ATP + Thymidine => ADP + dTMP + H+  (cytosol)
   Genes: EFAEDRAFT_RS06750 or EFAEDRAFT_RS13160

40. UMP Kinase, EC 2.7.4.14, 2.7.4.22, 2.7.4.4
   ATP + UMP <=> ADP + UDP  (cytosol)

41. ATP:Deoxyguanosine 5-Phosphotransferase, EC 2.7.1.113
   ATP + Deoxyguanosine => ADP + dGMP + H+  (cytosol)
   Genes: (EFAEDRAFT_RS01870 or EFAEDRAFT_RS06655) and (EFAEDRAFT_RS01870 or EFAEDRAFT_RS06655)

42. Adenylosuccinate Synthase, EC 6.3.4.4
   L-aspartate + GTP + IMP => N6-(1,2-Dicarboxyethyl)-AMP + GDP + 2 H+ + phosphate  (cytosol)
   Genes: EFAEDRAFT_RS08315

43. ITPcytidine 5-phosphotransferase, EC 2.7.4.14
   Cytidine + ITP(3-) => CMP + H+ + IDP(3-)  (cytosol)
   Genes: EFAEDRAFT_RS11010

44. Nucleoside-Diphosphate Kinase (ATP:IDP), EC 2.7.4.6
   ATP + IDP(3-) <=> ADP + ITP(3-)  (cytosol)
   Genes: EFAEDRAFT_RS06615

45. Guanylate Kinase (GMP:ATP), EC 2.7.4.8
   ATP + GMP <=> ADP + GDP  (cytosol)
   Genes: EFAEDRAFT_RS11105 or EFAEDRAFT_RS04845

46. GMP Reductase, EC 1.7.1.7
   GMP + 2 H+ + NADPH => IMP + NADP+ + Ammonium  (cytosol)
   Genes: EFAEDRAFT_RS07250

47. IMP Dehydrogenase, EC 1.1.1.205
   H2O + IMP + NAD+ => H+ + NADH + Xanthosine 5-phosphate  (cytosol)
   Genes: EFAEDRAFT_RS09775

48. GMP Synthase, EC 6.3.5.2
   ATP + L-glutamine + H2O + Xanthosine 5-phosphate => AMP + L-glutamate + GMP + 2 H+ + Diphosphate  (cytosol)
   Genes: EFAEDRAFT_RS08995 or EFAEDRAFT_RS08945

Genes: EFAEDRAFT_RS01775, EFAEDRAFT_RS09160, EFAEDRAFT_RS13735, EFAEDRAFT_RS02830, EFAEDRAFT_RS08315, EFAEDRAFT_RS03530, EFAEDRAFT_RS13495, EFAEDRAFT_RS11010, EFAEDRAFT_RS01870, EFAEDRAFT_RS06655, EFAEDRAFT_RS04845, EFAEDRAFT_RS11105, EFAEDRAFT_RS06750, EFAEDRAFT_RS13160, EFAEDRAFT_RS11275, EFAEDRAFT_RS11280, EFAEDRAFT_RS11320, EFAEDRAFT_RS07250, EFAEDRAFT_RS08995, EFAEDRAFT_RS08945, EFAEDRAFT_RS09775, EFAEDRAFT_RS06615, EFAEDRAFT_RS03820, EFAEDRAFT_RS06445, EFAEDRAFT_RS06440, EFAEDRAFT_RS07510, EFAEDRAFT_RS08355